# Oxidative phosphorylation - Listeria ivanovii WSLC3009
KEGG pathway liw00190
Organism: Listeria ivanovii WSLC3009 (Prokaryotes > Bacteria > Bacilli > Listeria)
The steps and any description are KEGG's general ones. This genome's genes are matched to them by orthology.
Only part of this genome's gene assignments is listed here.
Class: Metabolism > Energy metabolism

Genes:
AX25_14295: cytochrome D ubiquinol oxidase subunit I [K00425; EC 7.1.1.7]
AX25_14290: cytochrome C nitrate reductase [K00426; EC 7.1.1.7]
AX25_13080: F0F1 ATP synthase subunit C [K02110]
AX25_03190: F0F1 ATP synthase subunit alpha [K02111; EC 7.1.2.2, 7.2.2.1]
AX25_13065: F0F1 ATP synthase subunit alpha [K02111; EC 7.1.2.2, 7.2.2.1]
AX25_03200: F0F1 ATP synthase subunit beta [K02112; EC 7.1.2.2, 7.2.2.1]
AX25_13055: F0F1 ATP synthase subunit beta [K02112; EC 7.1.2.2, 7.2.2.1]
AX25_13050: F0F1 ATP synthase subunit epsilon [K02114]
AX25_03195: ATP synthase F1 subunit gamma [K02115]
AX25_13060: F0F1 ATP synthase subunit gamma [K02115]
AX25_10865: protoheme IX farnesyltransferase [K02257; EC 2.5.1.141]
AX25_10870: heme A synthase [K02259; EC 1.17.99.9]
AX25_00325: quinol oxidase subunit 2 [K02826; EC 7.1.1.5]
AX25_00330: quinol oxidase subunit 1 [K02827; EC 7.1.1.5]
AX25_00335: cytochrome O ubiquinol oxidase [K02828; EC 7.1.1.5]
AX25_00340: quinol oxidase subunit 4 [K02829; EC 7.1.1.5]
AX25_12345: NADH dehydrogenase [K03885; EC 1.6.5.9]
AX25_13655: NADH dehydrogenase [K03885; EC 1.6.5.9]
AX25_12810: pyrophosphatase [K06019; EC 3.6.1.1]
AX25_07525: pyrophosphatase [K15986; EC 3.6.1.1]

Modules complete in this genome:
Cytochrome aa3-600 menaquinol oxidase (M00416)
F-type ATPase, prokaryotes and chloroplasts (M00157)
